One subsystem of KBase model GCF_000012885.1, a genome-scale metabolic model of Syntrophotalea carbinolica DSM 2380: 13 reactions and 11 genes.
The model file names no subsystems; reactions are grouped by the subsystem or pathway that their identifiers have in BiGG, VMH, KEGG or MetaCyc, so a group may be only a fragment of its pathway.

reaction | equation | compartment | EC | gene rule | PMID
(S)-malate:NAD+ oxidoreductase | NAD + L-Malate <-> NADH + Oxaloacetate + H+ | cytosol | 1.1.1.299, 1.1.1.37 | PCAR_RS06010 | -
acetyl-CoA:oxaloacetate C-acetyltransferase (thioester-hydrolysing) | H2O + Acetyl-CoA + Oxaloacetate -> CoA + H+ + Citrate | cytosol | 2.3.3.1, 2.3.3.16, 2.3.3.3 | PCAR_RS10975 | -
citrate hydro-lyase (cis-aconitate-forming) | Citrate <-> H2O + cis-Aconitate | cytosol | 4.2.1.3, 4.2.1.4 | PCAR_RS11870 or PCAR_RS13375 | -
isocitrate hydro-lyase (cis-aconitate-forming) | Isocitrate <-> H2O + cis-Aconitate | cytosol | 4.2.1.3 | PCAR_RS11870 or PCAR_RS13375 | -
Succinate:CoA ligase (ADP-forming) | ATP + CoA + Succinate <-> ADP + Phosphate + Succinyl-CoA | cytosol | 6.2.1.5 | PCAR_RS01865 and PCAR_RS01870 | -
succinyl-CoA:enzyme N6-(dihydrolipoyl)lysine S-succinyltransferase | Succinyl-CoA + Dihydrolipoamide <-> CoA + S-Succinyldihydrolipoamide | cytosol | 2.3.1.61 | PCAR_RS15910 | -
3-Carboxy-1-hydroxypropyl-ThPP:lipoamde | Lipoamide + 3-Carboxy-1-hydroxypropyl-ThPP <-> TPP + S-Succinyldihydrolipoamide | cytosol | 1.2.4.2 | PCAR_RS15905 | -
2-Oxoglutarate:Thiamin diphosphate 2-oxidoreductase(decarboxylating | 2-Oxoglutarate + TPP + H+ -> CO2 + 3-Carboxy-1-hydroxypropyl-ThPP | cytosol | 1.2.4.2 | PCAR_RS15905 | -
Isocitrate:NAD+ oxidoreductase (decarboxylating) | NAD + Isocitrate -> NADH + CO2 + 2-Oxoglutarate | cytosol | 1.1.1.286, 1.1.1.41 | PCAR_RS03620 | -
(S)-malate hydro-lyase (fumarate-forming) | L-Malate <-> H2O + Fumarate | cytosol | 4.2.1.2 | PCAR_RS02265 | -
Isocitrate:NADP+ oxidoreductase (decarboxylating) | NADP + Isocitrate <-> NADPH + H+ + Oxalosuccinate | cytosol | 1.1.1.42 | PCAR_RS06015 | -
oxalosuccinate carboxy-lyase (2-oxoglutarate-forming) | H+ + Oxalosuccinate -> CO2 + 2-Oxoglutarate | cytosol | 1.1.1.42, 4.1.1.- | PCAR_RS06015 | -
Pyruvate:carbon-dioxide ligase (ADP-forming) | ATP + Pyruvate + H2CO3 -> ADP + Phosphate + Oxaloacetate + H+ | cytosol | 6.4.1.1 | - | -

Genes: PCAR_RS06015, PCAR_RS15905, PCAR_RS15910, PCAR_RS06010, PCAR_RS01865, PCAR_RS01870, PCAR_RS03620, PCAR_RS02265, PCAR_RS11870, PCAR_RS13375, PCAR_RS10975

Subsystem: Citrate cycle (TCA cycle)